Arginine and proline metabolism in an organism or community that the file does not name
Subsystem of SRR9222076.asm1 (Gibbons-Lab/2021_microbiome_course_data), a genome-scale metabolic model of an organism or community that the file does not name. It holds 33 reactions and 18 genes.
The model file names no subsystems; reactions are grouped by the subsystem or pathway that their identifiers have in BiGG, VMH, KEGG or MetaCyc, so a group may be only a fragment of its pathway.

- 4-Aminobutanal + H2O + NAD+ → 4-Aminobutanoate + 2 H+ + NADH in the cytosol. Aminobutyraldehyde dehydrogenase (EC 1.2.1.-, 1.2.1.19, 1.2.1.3), encoded by k141_159_48 or k141_160_15. Rhea 19105, 19106; KEGG R02549; MetaNetX MNXR95191.
- N2-Acetyl-L-ornithine + H2O → Acetate + Ornithine in the cytosol. Acetylornithine deacetylase (EC 3.5.1.14, 3.5.1.16), encoded by k141_128_46 or k141_153_7. Rhea 15941, 15942; KEGG R00669; MetaNetX MNXR95377.
- Carbamoyl phosphate + Ornithine ⇌ L-Citrulline + H+ + Phosphate in the cytosol. Ornithine carbamoyltransferase (EC 2.1.3.3), no gene assigned. Rhea 19513, 19514; KEGG R01398; MetaNetX MNXR102137.
- L-Aspartate + ATP + L-Citrulline → AMP + N(omega)-(L-Arginino)succinate + H+ + Diphosphate in the cytosol. Argininosuccinate synthase (EC 6.3.4.5), no gene assigned. Rhea 10932, 10933; KEGG R01954; MetaNetX MNXR138060.
- N(omega)-(L-Arginino)succinate ⇌ L-Arginine + Fumarate in the cytosol. Argininosuccinate lyase (EC 4.3.2.1), no gene assigned. Rhea 24020, 24021; KEGG R01086; MetaNetX MNXR138059.
- L-Arginine ⇌ D-Arginine in the cytosol. Arginine racemase, encoded by k141_113_72.
- L-Arginine + Pyruvate ⇌ 2-Oxoarginine + L-Alanine in the cytosol. L Arginine pyruvate transaminase (EC 2.6.1.84), encoded by k141_81_246. Rhea 13833, 13834; KEGG R08197; MetaNetX MNXR96038.
- 2-Oxoglutarate + Ornithine ⇌ L-Glutamate 5-semialdehyde + L-Glutamate in the cytosol. Ornithine transaminase (EC 2.6.1.13), no gene assigned. Rhea 25160, 25161; KEGG R00667; MetaNetX MNXR102220.
- L-Glutamate 5-semialdehyde → 1-Pyrroline-5-carboxylate + H2O + H+ in the cytosol. L-glutamate 5-semialdehyde dehydratase (spontaneous), spontaneous (no gene). Rhea 28234, 28235; KEGG R03314; MetaNetX MNXR99897.
- 1-Pyrroline-5-carboxylate + 2 H+ + NADPH → NADP+ + L-Proline in the cytosol. Pyrroline-5-carboxylate reductase (EC 1.5.1.2), encoded by k141_47_122. Rhea 14109, 14110; KEGG R01251; MetaNetX MNXR102302.
- 1-Pyrroline-5-carboxylate + 2 H+ + NADH → NAD+ + L-Proline in the cytosol. Pyrroline-5-carboxylate reductase(nadh) (EC 1.5.1.2, 1.5.99.8), encoded by k141_47_122. Rhea 14105, 14106; KEGG R01248; MetaNetX MNXR102303.
- Acetyl-CoA + L-Glutamate → N-Acetyl-L-glutamate + CoA + H+ in the cytosol. N-acetylglutamate synthase (EC 2.3.1.1), encoded by k141_60_51. Rhea 24292, 24293; KEGG R00259; MetaNetX MNXR95259.
- ATP + L-Glutamate → ADP + L-Glutamate 5-phosphate in the cytosol. Glutamate 5-kinase (EC 2.7.2.11), encoded by k141_135_64. Rhea 14877, 14878; KEGG R00239; MetaNetX MNXR100277.
- L-Glutamate 5-phosphate + H+ + NADH → L-Glutamate 5-semialdehyde + NAD+ + Phosphate in the cytosol. Glutamate 5 semialdehyde dehydrogenase (EC 1.2.1.41), no gene assigned. MetaNetX MNXR99898.
- S-Adenosyl-L-methionine + H+ → S-Adenosylmethioninamine + CO2 in the cytosol. Adenosylmethionine decarboxylase (EC 4.1.1.50), no gene assigned. Rhea 15981, 15982; KEGG R00178; MetaNetX MNXR95455.
- S-Adenosylmethioninamine + Putrescine → 5-Methylthioadenosine + H+ + Spermidine in the cytosol. Spermidine synthase (EC 2.5.1.16), no gene assigned. Rhea 12721, 12722; KEGG R01920; MetaNetX MNXR95860.
- 5-Methylthioadenosine + H2O → 5-Methylthio-D-ribose + Adenine in the cytosol. Methylthioadenosine nucleosidase (EC 3.2.2.16, 3.2.2.9), encoded by k141_117_96 or k141_37_31. Rhea 13617, 13618; KEGG R01401; MetaNetX MNXR101744.
- 5-Methylthio-D-ribose + ATP → 5-Methylthio-5-deoxy-D-ribose 1-phosphate + ADP + H+ in the cytosol. 5-methylthioribose kinase (EC 2.7.1.100), no gene assigned. Rhea 22312, 22313; KEGG R04143; MetaNetX MNXR101760.
- 5-Methylthio-5-deoxy-D-ribose 1-phosphate ⇌ 5-Methylthio-5-deoxy-D-ribulose 1-phosphate in the cytosol. 5-methylthioribose-1-phosphate isomerase (EC 5.3.1.23), no gene assigned. Rhea 19989, 19990; KEGG R04420; MetaNetX MNXR101759.
- 5-Methylthio-5-deoxy-D-ribulose 1-phosphate → 2,3-diketo-5-methylthio-1-phosphopentane + H2O in the cytosol. 5-Methylthio-5-deoxy-D-ribulose 1-phosphate dehydratase (EC 4.2.1.109), encoded by k141_188_8. Rhea 15549, 15550; KEGG R07392; MetaNetX MNXR125830.
- H2O + L-Prolinylglycine → Glycine + L-Proline in the cytosol. Aminopeptidase (pro-gly), encoded by k141_154_76. Rhea 28799, 28800; MetaNetX MNXR95829.
- 2 ATP + L-Glutamine + H2O + Bicarbonate → 2 ADP + Carbamoyl phosphate + L-Glutamate + 2 H+ + Phosphate in the cytosol. Carbamoyl-phosphate synthase (glutamine-hydrolysing) (EC 6.3.5.5), encoded by k141_153_23 or k141_153_25 or k141_153_26 or (k141_153_25 and k141_153_26). Rhea 18633, 18634; KEGG R00575; MetaNetX MNXR96485.
- L 1 Pyrroline 3 hydroxy 5 carboxylate + 2 H+ + NADH → Trans 4 Hydroxy L proline + NAD+ in the cytosol. L hydroxyproline reductase  NAD (EC 1.5.1.12, 1.5.1.2), encoded by k141_47_122. KEGG R03291; MetaNetX MNXR100698.
- L 1 Pyrroline 3 hydroxy 5 carboxylate + 2 H+ + NADPH ⇌ Trans 4 Hydroxy L proline + NADP+ in the cytosol. L hydroxyproline reductase  NADP (EC 1.5.1.12, 1.5.1.2), encoded by k141_47_122. KEGG R03293; MetaNetX MNXR100699.
- L 1 Pyrroline 3 hydroxy 5 carboxylate + 2 H2O + NAD+ → L erythro 4 Hydroxyglutamate + H+ + NADH in the cytosol. L-1-pyrroline-3-hydroxy-5-carboxylate dehydrogenase (EC 1.2.1.88, 1.5.1.12), no gene assigned. Rhea 31155, 31156; KEGG R04444; MetaNetX MNXR102616.
- 2-Oxoglutarate + L erythro 4 Hydroxyglutamate → 4 Hydroxy 2 oxoglutarate + L-Glutamate in the cytosol. L erythro 4 Hydroxyglutamate2 oxoglutarate aminotransferase (EC 2.6.1.23), encoded by k141_81_246. MetaNetX MNXR97908.
- Acetyl-CoA + Putrescine → N Acetylputrescine + CoA + H+ in the cytosol. Putrescine acetyltransferase (EC 2.3.1.57), encoded by k141_39_36 or k141_60_51. Rhea 25181, 25182; KEGG R01154; MetaNetX MNXR103335.
- N Acetylputrescine + H2O + O2 → Hydrogen peroxide + N4 Acetylaminobutanal + Ammonium in the cytosol. N acetylputrescine oxygen oxireductase  deaminating (EC 1.4.3.4), no gene assigned. KEGG R04025; MetaNetX MNXR95900.
- H2O + N4 Acetylaminobutanal + NAD+ → 4 Acetamidobutanoate + 2 H+ + NADH in the cytosol. N4 AcetylaminobutanalNAD oxidoreductase (EC 1.2.1.3), encoded by k141_159_48 or k141_160_15. Rhea 31231, 31232; KEGG R05050; MetaNetX MNXR101805.
- L 1 Pyrroline 3 hydroxy 5 carboxylate + NADH + 2 H+ → Trans 4 Hydroxy L proline + NAD+ in the cytosol. PY5CCR, encoded by k141_47_122.
- L 1 Pyrroline 3 hydroxy 5 carboxylate + NADPH + 2 H+ → Trans 4 Hydroxy L proline + NADP+ in the cytosol. PY5CCR2, encoded by k141_47_122.
- H2O + NAD+ + Succinic semialdehyde → 2 H+ + NADH + Succinate in the cytosol. Succinate-semialdehyde dehydrogenase (NAD) (EC 1.2.1.16, 1.2.1.24), encoded by k141_159_48 or k141_81_19. Rhea 13217, 13218; KEGG R00713; MetaNetX MNXR104540.
- H2O + NADP+ + Succinic semialdehyde → 2 H+ + NADPH + Succinate in the cytosol. Succinate-semialdehyde dehydrogenase (NADP) (EC 1.2.1.16, 1.2.1.79), encoded by k141_159_48 or k141_81_19. Rhea 13213, 13214; KEGG R00714; MetaNetX MNXR104541.

Genes: k141_159_48, k141_160_15, k141_60_51, k141_128_46, k141_153_7, k141_154_76, k141_113_72, k141_81_246, k141_153_23, k141_153_25, k141_153_26, k141_135_64, k141_47_122, k141_188_8, k141_117_96, k141_37_31, k141_39_36, k141_81_19